Cardiolipin Biosynthesis CL(i-13:0/a-17:0/i-22:0/i-15:0)[rac] (SMP0421420)

Organism: Mus musculus
Category: Metabolite Pathway / Metabolic

Description
Cardiolipin (CL) is an important component of the inner mitochondrial membrane where it constitutes about 20% of the total lipid composition. It is essential for the optimal function of numerous enzymes that are involved in mitochondrial energy metabolism (Wikipedia). Cardiolipin biosynthesis occurs mainly in the mitochondria, but there also exists an alternative synthesis route for CDP-diacylglycerol that takes place in the endoplasmic reticulum. This second route may supplement this pathway. All membrane-localized enzymes are coloured dark green in the image. First, dihydroxyacetone phosphate (or glycerone phosphate) from glycolysis is used by the cytosolic enzyme glycerol-3-phosphate dehydrogenase [NAD(+)] to synthesize sn-glycerol 3-phosphate. Second, the mitochondrial outer membrane enzyme glycerol-3-phosphate acyltransferase esterifies an acyl-group to the sn-1 position of sn-glycerol 3-phosphate to form 1-acyl-sn-glycerol 3-phosphate (lysophosphatidic acid or LPA). Third, the enzyme 1-acyl-sn-glycerol-3-phosphate acyltransferase converts LPA into phosphatidic acid (PA or 1,2-diacyl-sn-glycerol 3-phosphate) by esterifying an acyl-group to the sn-2 position of the glycerol backbone. PA is then transferred to the inner mitochondrial membrane to continue cardiolipin synthesis. Fourth, magnesium-dependent phosphatidate cytidylyltransferase catalyzes the conversion of PA into CDP-diacylglycerol. Fifth, CDP-diacylglycerol--glycerol-3-phosphate 3-phosphatidyltransferase synthesizes phosphatidylglycerophosphate (PGP). Sixth, phosphatidylglycerophosphatase and protein-tyrosine phosphatase dephosphorylates PGP to form phosphatidylglycerol (PG). Last, cardiolipin synthase catalyzes the synthesis of cardiolipin by transferring a phosphatidyl group from a second CDP-diacylglycerol to PG. It requires a divalent metal cation cofactor.

Proteins
Glycerol-3-phosphate dehydrogenase [NAD(+)], cytoplasmic (Gpd1, P13707); Glycerol-3-phosphate dehydrogenase [NAD(+)], cytoplasmic (Gpd1, Q5DTS5); 1-Acyl-sn-glycerol-3-phosphate acyltransferase epsilon (Agpat5, Q9D1E8); 1-acyl-sn-glycerol-3-phosphate acyltransferase epsilon (Agpat5, Q8CGN6); Phosphatidate cytidylyltransferase 2 (Cds2, Q99L43); Phosphatidate cytidylyltransferase 2 (Cds2, Q6NSU1); CDP-diacylglycerol--glycerol-3-phosphate 3-phosphatidyltransferase, mitochondrial (Pgs1, Q8BHF7); CDP-diacylglycerol--glycerol-3-phosphate 3-phosphatidyltransferase, mitochondrial (Pgs1, Q8R4R7); Phosphatidylglycerophosphatase and protein-tyrosine phosphatase 1 (Ptpmt1, Q66GT5); Phosphatidylglycerophosphatase and protein-tyrosine phosphatase 1 (Ptpmt1, Q9D622); Glycerol-3-phosphate acyltransferase; Cardiolipin synthase

Genes in the diagram
Gpam, Crls1

Metabolites
Anteisoheptadecanoyl-CoA; CDP-DG(i-13:0/a-17:0); CDP-DG(i-22:0/i-15:0); Coenzyme A; Cytidine monophosphate; Cytidine triphosphate; Dihydroxyacetone phosphate; Glycerol 3-phosphate; Hydrogen Ion; Isotridecanoyl-CoA; LysoPA(i-13:0/0:0); NAD; NADH; PA(i-13:0/a-17:0); PG(16:0/16:0); PGP(i-13:0/a-17:0); Phosphate; Pyrophosphate; Water

Reactions among these elements
1. Dihydroxyacetone phosphate + NADH => Glycerol 3-phosphate + NAD; catalyst: Glycerol-3-phosphate dehydrogenase [NAD(+)], cytoplasmic (Gpd1)
2. Isotridecanoyl-CoA + Glycerol 3-phosphate => Coenzyme A + LysoPA(i-13:0/0:0); catalyst: Glycerol-3-phosphate acyltransferase
3. LysoPA(i-13:0/0:0) + Anteisoheptadecanoyl-CoA => PA(i-13:0/a-17:0) + Coenzyme A; catalyst: 1-Acyl-sn-glycerol-3-phosphate acyltransferase epsilon
4. Cytidine triphosphate + PA(i-13:0/a-17:0) => Pyrophosphate + CDP-DG(i-13:0/a-17:0); catalyst: Phosphatidate cytidylyltransferase 2
5. CDP-DG(i-13:0/a-17:0) + Glycerol 3-phosphate => PGP(i-13:0/a-17:0) + Cytidine monophosphate; catalyst: CDP-diacylglycerol--glycerol-3-phosphate 3-phosphatidyltransferase, mitochondrial

References
PMID 3027100, PMID 3755721, PMID 3015943, PMID 1721057, PMID 16682971, PMID 16141072